# Bacterial chemotaxis - Salmonella enterica subsp. enterica serovar Typhimurium D23580
KEGG pathway sev02030
Organism: Salmonella enterica subsp. enterica serovar Typhimurium D23580 (Prokaryotes > Bacteria > Enterobacteria > Salmonella)
The steps and any description are KEGG's general ones. This genome's genes are matched to them by orthology.
Class: Cellular Processes > Cell motility

Chemotaxis is the process by which cells sense chemical gradients in their environment and then move towards more favorable conditions. In chemotaxis, events at the receptors control autophosphorylation of the CheA histidine kinase, and the phosphohistidine is the substrate for the response regulator CheY, which catalyzes the transfer of the phosphoryl group to a conserved aspartate. The resulting CheY-P can interact with the switch mechanism in the motor. This interaction causes a change in behavior, such as in direction or speed of rotation of flagella.

Interactions and regulation (reference wiring, genes placed by orthology)
Key: -> activation, -| inhibition, => induced expression, =| repressed expression, --- binding, -+- dissociation, ..> indirect effect, -/- lost interaction, ... state change.
STMMW_19041 [cheA] -> STMMW_18991 [cheY]; STMMW_19001 [cheB]; STMMW_23371 [cheV] (phosphorylation)
STMMW_19001 [cheB] -> STMMW_31121 [mcp] group (STMMW_31121 [mcp], STMMW_35661 [mcp], STMMW_44791 [tsr], STMMW_19021 [tar], STMMW_32171 [tar], STMMW_16211 [trg]); STMMW_32181 [aer] (demethylation, inhibition)
STMMW_32181 [aer] -> the complex of STMMW_19031 [cheW] + STMMW_19041 [cheA]
STMMW_31121 [mcp] group -> the complex of STMMW_19031 [cheW] + STMMW_19041 [cheA]
STMMW_18991 [cheY] ..> the complex of STMMW_19571 [fliN] + STMMW_19561 [fliM] + STMMW_19501 [fliG]
the complex of STMMW_19571 [fliN] + STMMW_19561 [fliM] + STMMW_19501 [fliG] ..> the complex of STMMW_19061 [motA] + STMMW_19051 [motB]
STMMW_19011 [cheR] -> STMMW_31121 [mcp] group; STMMW_32181 [aer] (methylation, inhibition)
STMMW_18981 [cheZ] -| STMMW_18991 [cheY] (dephosphorylation)
STMMW_19571 [fliN] -| STMMW_18991 [cheY] (dephosphorylation)
Maltose -> STMMW_41781 [malE]
STMMW_41781 [malE] -> STMMW_19021 [tar]/STMMW_32171 [tar]
STMMW_19021 [tar]/STMMW_32171 [tar] -> the complex of STMMW_19031 [cheW] + STMMW_19041 [cheA]
D-Ribose -> STMMW_38681 [rbsB]
STMMW_38681 [rbsB] -> STMMW_16211 [trg]
STMMW_16211 [trg] -> the complex of STMMW_19031 [cheW] + STMMW_19041 [cheA]
D-Galactose -> STMMW_22221 [mglB]
STMMW_22221 [mglB] -> STMMW_16211 [trg]
Dipeptide -> STMMW_36211 [dppA]
Serine -> STMMW_44791 [tsr]
STMMW_44791 [tsr] -> the complex of STMMW_19031 [cheW] + STMMW_19041 [cheA]
L-Aspartate -> STMMW_19021 [tar]/STMMW_32171 [tar]

Genes
STMMW_16211: methyl-accepting chemotaxis protein III, ribose and galactose sensor receptor [K05876]
STMMW_18981: chemotaxis protein CheZ [K03414]
STMMW_18991: two-component system, chemotaxis family, chemotaxis protein CheY [K03413]
STMMW_19001: Chemotaxis response regulator protein-glutamate methylesterase [K03412; EC 3.1.1.61, 3.5.1.44]
STMMW_19011: chemotaxis protein methyltransferase [K00575; EC 2.1.1.80]
STMMW_19021: methyl-accepting chemotaxis protein II, aspartate sensor receptor [K05875]
STMMW_19031: purine-binding chemotaxis protein CheW [K03408]
STMMW_19041: chemotaxis protein CheA [K03407; EC 2.7.13.3]
STMMW_19051: motility protein B [K02557]
STMMW_19061: motility protein A [K02556]
STMMW_19501: flagellar motor switch protein FliG [K02410]
STMMW_19561: flagellar motor switch protein FliM [K02416]
STMMW_19571: flagellar motor switch protein FliN [K02417]
STMMW_22221: D-galactose-binding periplasmic protein precursor [K10540]
STMMW_23371: two-component system, chemotaxis family, chemotaxis protein CheV [K03415]
STMMW_31121: methyl-accepting chemotaxis protein [K03406]
STMMW_32171: methyl-accepting chemotaxis protein II, aspartate sensor receptor [K05875]
STMMW_32181: aerotaxis receptor [K03776]
STMMW_35661: methyl-accepting chemotaxis protein [K03406]
STMMW_36211: periplasmic dipeptide transport protein precursor [K12368]
STMMW_38681: D-ribose-binding periplasmic protein [K10439]
STMMW_41781: periplasmic maltose-binding protein [K10108]
STMMW_44791: methyl-accepting chemotaxis protein I, serine sensor receptor [K05874]

Compounds on the reference map, across all species
L-Aspartate; Dipeptide; D-Ribose; D-Galactose; Maltose; Serine

Related pathways
Flagellar assembly
